Folate biosynthesis - Bifidobacterium catenulatum DSM 16992 = JCM 1194 = LMG 11043
KEGG pathway bcat00790
Organism: Bifidobacterium catenulatum DSM 16992 = JCM 1194 = LMG 11043 (Prokaryotes > Bacteria > Actinomycetota > Bifidobacterium)
Derived from the reference map by orthology, which does not show that the pathway is active here.
Class: Metabolism > Metabolism of cofactors and vitamins

[Tetrahydrofolate biosynthesis, GTP => THF (module M00126, partly present)]
1. GTP => Formamidopyrimidine nucleoside triphosphate. GTP + H2O <=> Formamidopyrimidine nucleoside triphosphate (R00428, EC 3.5.4.16). Catalysed by GTP cyclohydrolase IA: BBCT_0391.
2. Formamidopyrimidine nucleoside triphosphate => 2,5-Diaminopyrimidine nucleoside triphosphate. Formamidopyrimidine nucleoside triphosphate + H2O <=> 2,5-Diaminopyrimidine nucleoside triphosphate + Formate (R05046, EC 3.5.4.16). Catalysed by GTP cyclohydrolase IA: BBCT_0391.
3. 2,5-Diaminopyrimidine nucleoside triphosphate <=> 2,5-Diamino-6-(5'-triphosphoryl-3',4'-trihydroxy-2'-oxopentyl)-amino-4-oxopyrimidine (R05048, EC 3.5.4.16). Catalysed by GTP cyclohydrolase IA: BBCT_0391.
4. 2,5-Diamino-6-(5'-triphosphoryl-3',4'-trihydroxy-2'-oxopentyl)-amino-4-oxopyrimidine => 7,8-Dihydroneopterin 3'-triphosphate. 7,8-Dihydroneopterin 3'-triphosphate + H2O <=> 2,5-Diamino-6-(5'-triphosphoryl-3',4'-trihydroxy-2'-oxopentyl)-amino-4-oxopyrimidine (R04639, EC 3.5.4.16). Catalysed by GTP cyclohydrolase IA: BBCT_0391.
5. 7,8-Dihydroneopterin 3'-triphosphate => Dihydroneopterin phosphate. Reaction R04638. No gene is listed for this step.
6. Dihydroneopterin phosphate => 7,8-Dihydroneopterin. Reaction R04621. No gene is listed for this step.
Alternative to steps 5-6: 7,8-Dihydroneopterin 3'-triphosphate => 7,8-Dihydroneopterin. 7,8-Dihydroneopterin 3'-triphosphate + 3 H2O <=> 7,8-Dihydroneopterin + 3 Orthophosphate (R04620, EC 3.1.3.1). Catalysed by alkaline phosphatase: BBCT_1596.
7. 7,8-Dihydroneopterin => 6-(Hydroxymethyl)-7,8-dihydropterin. 7,8-Dihydroneopterin <=> Glycolaldehyde + 6-(Hydroxymethyl)-7,8-dihydropterin (R03504, EC 4.1.2.25). Catalysed by dihydroneopterin aldolase / 2-amino-4-hydroxy-6-hydroxymethyldihydropteridine diphosphokinase: BBCT_0393.
8. 6-(Hydroxymethyl)-7,8-dihydropterin => 6-Hydroxymethyl-7,8-dihydropterin diphosphate. ATP + 6-(Hydroxymethyl)-7,8-dihydropterin <=> AMP + 6-Hydroxymethyl-7,8-dihydropterin diphosphate (R03503, EC 2.7.6.3). Catalysed by dihydroneopterin aldolase / 2-amino-4-hydroxy-6-hydroxymethyldihydropteridine diphosphokinase: BBCT_0393.
9. From the product of step 7: 6-(Hydroxymethyl)-7,8-dihydropterin => Dihydropteroate. 6-(Hydroxymethyl)-7,8-dihydropterin + 4-Aminobenzoate <=> Dihydropteroate + H2O (R03066, EC 2.5.1.15). Catalysed by dihydropteroate synthase: BBCT_0392.
10. From the product of step 8: 6-Hydroxymethyl-7,8-dihydropterin diphosphate => Dihydropteroate. 6-Hydroxymethyl-7,8-dihydropterin diphosphate + 4-Aminobenzoate <=> Diphosphate + Dihydropteroate (R03067, EC 2.5.1.15). Catalysed by dihydropteroate synthase: BBCT_0392.
11. Dihydropteroate => Dihydrofolate. ATP + Dihydropteroate + L-Glutamate <=> ADP + Orthophosphate + Dihydrofolate (R02237, EC 6.3.2.12, 6.3.2.17). Catalysed by dihydrofolate synthase / folylpolyglutamate synthase: BBCT_1198.
12. Dihydrofolate <=> Tetrahydrofolate. Tetrahydrofolate + NAD+ <=> Dihydrofolate + NADH + H+ (R00936, EC 1.5.1.3). Catalysed by dihydrofolate reductase: BBCT_0378. Alternatively: Tetrahydrofolate + NADP+ <=> Dihydrofolate + NADPH + H+ (R00939, EC 1.5.1.3). Catalysed by dihydrofolate reductase: BBCT_0378.

[Further reactions]
Dihydrofolate <=> Folate. Dihydrofolate + NAD+ <=> Folate + NADH + H+ (R02235, EC 1.5.1.3). Catalysed by dihydrofolate reductase: BBCT_0378.
Folate => Tetrahydrofolate. Tetrahydrofolate + 2 NAD+ <=> Folate + 2 NADH + 2 H+ (R00937, EC 1.5.1.3). Catalysed by dihydrofolate reductase: BBCT_0378.
Tetrahydrofolate <=> THF-L-glutamate. ATP + Tetrahydrofolate + L-Glutamate <=> ADP + Orthophosphate + THF-L-glutamate (R00942, EC 6.3.2.17). Catalysed by dihydrofolate synthase / folylpolyglutamate synthase: BBCT_1198.
Folate => Tetrahydrofolate. Tetrahydrofolate + 2 NADP+ <=> Folate + 2 NADPH + 2 H+ (R00940, EC 1.5.1.3). Catalysed by dihydrofolate reductase: BBCT_0378.
Dihydrofolate <=> Folate. Dihydrofolate + NADP+ <=> Folate + NADPH + H+ (R02236, EC 1.5.1.3). Catalysed by dihydrofolate reductase: BBCT_0378.
7,8-Dihydrobiopterin => Tetrahydrobiopterin. Tetrahydrobiopterin + NADP+ <=> 7,8-Dihydrobiopterin + NADPH + H+ (R11765, EC 1.5.1.3). Catalysed by dihydrofolate reductase: BBCT_0378.
Chorismate => 4-Amino-4-deoxychorismate. Chorismate + L-Glutamine <=> 4-Amino-4-deoxychorismate + L-Glutamate (R01716, EC 2.6.1.85). Catalysed by para-aminobenzoate synthetase component II: BBCT_0029.
THF-polyglutamate <=> THF-polyglutamate. ATP + THF-polyglutamate(n) + L-Glutamate <=> ADP + Orthophosphate + THF-polyglutamate(n+1) (R04241, EC 6.3.2.17). Catalysed by dihydrofolate synthase / folylpolyglutamate synthase: BBCT_1198.

[Compounds on the reference map, across all species]
GTP; Tetrahydrofolate; 5-Phospho-alpha-D-ribose 1-diphosphate; 4-Hydroxybenzoate; Chorismate; Glycolaldehyde; Dihydrobiopterin; Tetrahydrobiopterin; Dihydrofolate; Folate; 4-Aminobenzoate; Sepiapterin; Dihydropteroate; 5,6,7,8-Tetrahydromethanopterin; 6-(Hydroxymethyl)-7,8-dihydropterin; 2,5-Diamino-6-(5-phospho-D-ribosylamino)pyrimidin-4(3H)-one; Pyrimidodiazepine; 7,8-Dihydrobiopterin; THF-polyglutamate; 6-Pyruvoyltetrahydropterin; 6-Lactoyl-5,6,7,8-tetrahydropterin; 6-Hydroxymethyl-7,8-dihydropterin diphosphate; 7,8-Dihydroneopterin; 7,8-Dihydroneopterin 3'-triphosphate; Formamidopyrimidine nucleoside triphosphate; 2,5-Diaminopyrimidine nucleoside triphosphate; Molybdopterin; Dihydroneopterin phosphate; Neopterin; 7,8-Dihydromethanopterin; 2,5-Diamino-6-(5'-triphosphoryl-3',4'-trihydroxy-2'-oxopentyl)-amino-4-oxopyrimidine; Biopterin; THF-L-glutamate; 4-Amino-4-deoxychorismate; 4a-Hydroxytetrahydrobiopterin; 7-Cyano-7-carbaguanine; 7-Aminomethyl-7-carbaguanine; Molybdoenzyme molybdenum cofactor; Precursor Z; Tetrahydrosarcinapterin; Adenylated molybdopterin; Guanylyl molybdenum cofactor; 6-Carboxy-5,6,7,8-tetrahydropterin; 7-Carboxy-7-carbaguanine; L-threo-Tetrahydrobiopterin; 4-(beta-D-Ribofuranosyl)aniline 5'-phosphate; N-[(7,8-Dihydropterin-6-yl)methyl]-4-(beta-D-ribofuranosyl)aniline 5'-phosphate; 7,8-Dihydroneopterin 2'-phosphate; 7,8-Dihydroneopterin 2',3'-cyclic phosphate; 5,6,7,8-Tetrahydromonapterin; 7,8-Dihydromonapterin; 7,8-Dihydroxanthopterin; 7,8-Dihydromonapterin 3'-triphosphate; 4-(beta-D-Ribofuranosyl)phenol 5'-phosphate; (8S)-3',8-Cyclo-7,8-dihydroguanosine 5'-triphosphate; Cytidylyl molybdenum cofactor; Thio-molybdenum cofactor; 6-(1'-Hydroxy-2'-oxopropyl)-tetrahydropterin

[Related pathways]
Purine metabolism; Phenylalanine, tyrosine and tryptophan biosynthesis; One carbon pool by folate; Methane metabolism
